A KEGG organism pathway
Organism: Exiguobacterium sp. Helios (Prokaryotes > Bacteria > Bacilli > Exiguobacterium)
Derived from the reference map by orthology, which does not show that the pathway is active here.
Only part of this genome's gene assignments is listed here.

Reactions
* (S)-2-Acetolactate => (R)-Acetoin. (S)-2-Acetolactate <=> (R)-Acetoin + CO2 (R02948, EC 4.1.1.5). Catalysed by acetolactate decarboxylase: budA (HNY42_13075).
* Itaconate <=> Itaconyl-CoA. ATP + Itaconate + CoA <=> ADP + Orthophosphate + Itaconyl-CoA (R02404, EC 6.2.1.5). Catalysed by succinyl-CoA synthetase alpha subunit: sucD (HNY42_11245); succinyl-CoA synthetase beta subunit: sucC (HNY42_11250).

Name of this pathway: C5-Branched dibasic acid metabolism - Exiguobacterium sp. Helios
KEGG pathway exh00660
Class: Metabolism > Carbohydrate metabolism
